AGORA2 Streptococcus mitis NCTC 12261: Lipopolysaccharide biosynthesis
Organism: Streptococcus mitis NCTC 12261
3 reactions and 3 genes.

- phosphate + Sucrose <-> D-Fructose + D-Glucose 1-phosphate in the cytosol. Glucosyltransferase IV, reversible (EC 2.4.1.-), encoded by g.510.peg.2150.
- CTP + 3-Deoxy-D-manno-2-octulosonate -> CMP-3-deoxy-D-manno-octulosonate + Diphosphate in the cytosol. 3-deoxy-manno-octulosonate cytidylyltransferase (EC 2.7.7.38), encoded by g.510.peg.222.
- dTDP-4-dehydro-6-deoxy-L-mannose(2-) + H+ + NADPH <-> dTDP-L-rhamnose + NADP+ in the cytosol. dTDP-4-dehydrorhamnose reductase, reversible (EC 1.1.1.133), encoded by g.510.peg.1368 or g.510.peg.1368.

Genes: g.510.peg.2150, g.510.peg.222, g.510.peg.1368